Starch and sucrose metabolism in an organism or community that the file does not name
Subsystem of bin22.mdl (vicru93/Community-scale-metabolic-modelling-in-AD), a genome-scale metabolic model of an organism or community that the file does not name. It holds 7 reactions and 16 genes.
The model file names no subsystems; reactions are grouped by the subsystem or pathway that their identifiers have in BiGG, VMH, KEGG or MetaCyc, so a group may be only a fragment of its pathway.

reaction | equation | compartment | EC | gene rule | PMID
rxn05746_c0: Maltodextrin glucosidase (maltotriose) | H2O + Amylotriose ⇌ D-Glucose + Maltose | cytosol | 2.4.1.8, 3.2.1.20 | Bifidobacterium_thermacidophilum_Num2.CDS.779_mRNA and Bifidobacterium_thermacidophilum_Num2.CDS.1281_mRNA and Bifidobacterium_thermacidophilum_Num2.CDS.1281 and Bifidobacterium_thermacidophilum_Num2.CDS.779 | -
rxn08127_c0: Amylomaltase (maltotetraose) | Maltose + Maltotetraose ⇌ D-Glucose + Maltopentaose | cytosol | 2.4.1.8, 2.4.1.25, 4.2.1.131, 3.2.1.20 | Bifidobacterium_thermacidophilum_Num2.CDS.1044_mRNA and Bifidobacterium_thermacidophilum_Num2.CDS.591 and Bifidobacterium_thermacidophilum_Num2.CDS.591_mRNA and Bifidobacterium_thermacidophilum_Num2.CDS.1044 | -
rxn08128_c0: Amylomaltase (maltopentaose) | Maltose + Maltopentaose ⇌ D-Glucose + Maltohexaose | cytosol | 2.4.1.8, 2.4.1.25, 4.2.1.131, 3.2.1.20 | Bifidobacterium_thermacidophilum_Num2.CDS.1044_mRNA and Bifidobacterium_thermacidophilum_Num2.CDS.591 and Bifidobacterium_thermacidophilum_Num2.CDS.591_mRNA and Bifidobacterium_thermacidophilum_Num2.CDS.1044 | -
rxn08126_c0: Amylomaltase (maltotriose) | Maltose + Amylotriose ⇌ D-Glucose + Maltotetraose | cytosol | 2.4.1.8, 2.4.1.25, 4.2.1.131, 3.2.1.20 | Bifidobacterium_thermacidophilum_Num2.CDS.1044_mRNA and Bifidobacterium_thermacidophilum_Num2.CDS.591 and Bifidobacterium_thermacidophilum_Num2.CDS.591_mRNA and Bifidobacterium_thermacidophilum_Num2.CDS.1044 | -
rxn00022_c0: maltose glucohydrolase | H2O + Maltose → 2 D-Glucose | cytosol | 3.2.1.20 | (Bifidobacterium_thermacidophilum_Num2.CDS.903 and Bifidobacterium_thermacidophilum_Num2.CDS.903_mRNA and Bifidobacterium_thermacidophilum_Num2.CDS.464_mRNA and Bifidobacterium_thermacidophilum_Num2.CDS.464) or (Bifidobacterium_thermacidophilum_Num2.CDS.779_mRNA and Bifidobacterium_thermacidophilum_Num2.CDS.1281_mRNA and Bifidobacterium_thermacidophilum_Num2.CDS.1281 and Bifidobacterium_thermacidophilum_Num2.CDS.779) | -
rxn00222_c0: cellobiose glucohydrolase | H2O + CELB → 2 D-Glucose | cytosol | 3.2.1.21, 3.2.1.74 | Bifidobacterium_thermacidophilum_Num2.CDS.653 and Bifidobacterium_thermacidophilum_Num2.CDS.653_mRNA | -
rxn00577_c0: sucrose:phosphate alpha-D-glucosyltransferase | Phosphate + Sucrose ⇌ D-Fructose + Glucose-1-phosphate | cytosol | 2.4.1.7 | Bifidobacterium_thermacidophilum_Num2.CDS.490_mRNA and Bifidobacterium_thermacidophilum_Num2.CDS.490 | -